# Phospholipid Biosynthesis CL(16:0/14:0/18:1(9Z)/14:0) (SMP0001232, PW001216)

Organism: Escherichia coli
Category: Metabolite Pathway / Metabolic

## Summary
Phospholipids are membrane components in E. coli. The major phospholipids of E. coli are phosphatidylethanolamine, phosphatidylglycerol, and cardiolipin. All phospholipids contain sn-glycerol-3-phosphate esterified with fatty acids at the sn-1 and sn-2 positions. The reaction starts from a glycerone phosphate (dihydroxyacetone phosphate) produced in glycolysis. The glycerone phosphate is transformed into an sn-glycerol 3-phosphate (glycerol 3 phosphate) by NADPH-driven glycerol-3-phosphate dehydrogenase. sn-Glycerol 3-phosphate is transformed to a 1-acyl-sn-glycerol 3-phosphate (lysophosphatidic acid). This can be achieved by an sn-glycerol-3-phosphate acyltransferase that interacts either with a long-chain acyl-CoA or with an acyl-[acp]. The 1-acyl-sn-glycerol 3-phosphate is transformed into a 1,2-diacyl-sn-glycerol 3-phosphate (phosphatidic acid) through a 1-acylglycerol-3-phosphate O-acyltransferase. This compound is then converted into a CPD-diacylglycerol through a CTP phosphatidate cytididyltransferase. CPD-diacylglycerol can be transformed either into an L-1-phosphatidylserine or an L-1-phosphatidylglycerol-phosphate through a phosphatidylserine synthase or a phosphatidylglycerophosphate synthase, respectively. The L-1-phosphatidylserine transforms into L-1-phosphatidylethanolamine through a phosphatidylserine decarboxylase. On the other hand, L-1-phosphatidylglycerol-phosphate gets transformed into an L-1-phosphatidyl-glycerol through a phosphatidylglycerophosphatase. These 2 products combine to produce a cardiolipin and an ethanolamine. The L-1 phosphatidyl-glycerol can also interact with cardiolipin synthase resulting in a glycerol and a cardiolipin.

## Reactions
1. PS(16:0/18:1(9Z)) + Hydrogen Ion => Carbon dioxide + PE(16:0/18:1(9Z)); catalyst: Phosphatidylserine decarboxylase proenzyme (psd)
2. Dihydroxyacetone phosphate + Hydrogen Ion + NADPH => NADP + Glycerol 3-phosphate; catalyst: glycerol-3-phosphate dehydrogenase (aerobic) (gpsA); EC 1.1.1.94
3. Acyl carrier protein (acpP) + Glycerol 3-phosphate => Acyl carrier protein (acpP) + LPA(18:1(9Z)/0:0); catalyst: Glycerol-3-phosphate acyltransferase (plsB)
4. LPA(18:1(9Z)/0:0) + Stearoyl-CoA => Coenzyme A + DG(19:1(9Z)/18:1(9Z)/0:0); catalyst: 1-acyl-sn-glycerol-3-phosphate acyltransferase (plsC)
5. Cytidine triphosphate + Hydrogen Ion + DG(19:1(9Z)/18:1(9Z)/0:0) => CDP-DG(19:1(9Z)/18:1(9Z)) + Pyrophosphate; catalyst: Phosphatidate cytidylyltransferase (cdsA)
6. CDP-DG(19:1(9Z)/18:1(9Z)) + Glycerol 3-phosphate => Cytidine monophosphate + Hydrogen Ion + PGP(18:1(9Z)/18:1(9Z)); catalyst: CDP-diacylglycerol--glycerol-3-phosphate 3-phosphatidyltransferase (pgsA)
7. CDP-DG(19:1(9Z)/18:1(9Z)) + L-Serine => Cytidine monophosphate + Hydrogen Ion + PS(19:iso/18:1(9Z)); catalyst: CDP-diacylglycerol--serine O-phosphatidyltransferase (pssA)
8. Acyl carrier protein (acpP) + LPA(18:1(9Z)/0:0) => Acyl carrier protein (acpP) + DG(19:1(9Z)/18:1(9Z)/0:0); catalyst: 1-acyl-sn-glycerol-3-phosphate acyltransferase (plsC)
9. Octadecenoyl-CoA (N-C18:1CoA) + Glycerol 3-phosphate => Coenzyme A + LPA(18:1(9Z)/0:0); catalyst: Glycerol-3-phosphate acyltransferase (plsB)
10. Water + PGP(14:0/14:0) => PG(14:0/14:0) + Phosphate; catalyst: phosphatidylglycerophosphatase (pgpB, pgpA)
11. PG(14:0/14:0) + PE(16:0/18:1(9Z)) => Ethanolamine + CL(16:0/14:0/18:1(9Z)/14:0); catalyst: cardiolipin synthase c (clsC)

## Linked pathways
glycolysis and pyruvate dehydrogenase (SMP00807)

## Proteins
1-acyl-sn-glycerol-3-phosphate acyltransferase (plsC, P26647); Glycerol-3-phosphate dehydrogenase [NAD(P)+] (gpsA, P0A6S7); Phosphatidylglycerophosphatase A (pgpA, P18200); CDP-diacylglycerol--serine O-phosphatidyltransferase (pssA, P23830); Acyl carrier protein (acpP, P0A6A8); Glycerol-3-phosphate acyltransferase (plsB, P0A7A7); CDP-diacylglycerol--glycerol-3-phosphate 3-phosphatidyltransferase (pgsA, P0ABF8); cardiolipin synthase c (clsC, P75919); Phosphatidate cytidylyltransferase (cdsA, P0ABG1); Phosphatidylserine decarboxylase proenzyme (psd, P0A8K1); Phosphatidylglycerophosphatase B (pgpB, P0A924)

## Metabolites
CDP-DG(19:1(9Z)/18:1(9Z)); CL(16:0/14:0/18:1(9Z)/14:0); Carbon dioxide; Coenzyme A; Cytidine monophosphate; Cytidine triphosphate; DG(19:1(9Z)/18:1(9Z)/0:0); Dihydroxyacetone phosphate; Ethanolamine; Glycerol 3-phosphate; Hydrogen Ion; L-Serine; LPA(18:1(9Z)/0:0); NADP; NADPH; Octadecenoyl-CoA (N-C18:1CoA); PE(16:0/18:1(9Z)); PG(14:0/14:0); PGP(14:0/14:0); PGP(18:1(9Z)/18:1(9Z)); PS(16:0/18:1(9Z)); PS(19:iso/18:1(9Z)); Phosphate; Pyrophosphate; Stearoyl-CoA; Water

## References
PMID 26443744, PMID 8041620, PMID 9278503, PMID 16738553, PMID 10074094, PMID 6251087, PMID 6997313, PMID 1557036, PMID 2995358, PMID 2002065, PMID 9205837, PMID 3042771, PMID 7610040, PMID 3003065, PMID 8195097, PMID 9097040, PMID 2846511, PMID 8940025